Transport in Saccharomyces cerevisiae S288C (part 13 of 50)
Subsystem of modelSCE_Humantransferin (edkerk/pcSecYeastSpecies), a genome-scale metabolic model of Saccharomyces cerevisiae S288C. It holds 9745 reactions and 290 genes.
The model file names no subsystems; reactions are grouped by the subsystem or pathway that their identifiers have in BiGG, VMH, KEGG or MetaCyc, so a group may be only a fragment of its pathway.

reaction | equation | compartment | EC | gene rule | PMID
r_2917_fwd_complex_formation | YNR008W_folding [endoplasmic reticulum] => r_2917_fwd_complex [cytoplasm] | several | - | - | -
r_2917_rvs_complex_formation | YNR008W_folding [endoplasmic reticulum] => r_2917_rvs_complex [cytoplasm] | several | - | - | -
r_2918_fwd_complex_formation | YNR008W_folding [endoplasmic reticulum] => r_2918_fwd_complex [cytoplasm] | several | - | - | -
r_2918_rvs_complex_formation | YNR008W_folding [endoplasmic reticulum] => r_2918_rvs_complex [cytoplasm] | several | - | - | -
r_2919_fwd_complex_formation | YNR008W_folding [endoplasmic reticulum] => r_2919_fwd_complex [cytoplasm] | several | - | - | -
r_2919_rvs_complex_formation | YNR008W_folding [endoplasmic reticulum] => r_2919_rvs_complex [cytoplasm] | several | - | - | -
r_2920_fwd_complex_formation | YNR008W_folding [endoplasmic reticulum] => r_2920_fwd_complex [cytoplasm] | several | - | - | -
r_2920_rvs_complex_formation | YNR008W_folding [endoplasmic reticulum] => r_2920_rvs_complex [cytoplasm] | several | - | - | -
r_2921_fwd_complex_formation | YNR008W_folding [endoplasmic reticulum] => r_2921_fwd_complex [cytoplasm] | several | - | - | -
r_2921_rvs_complex_formation | YNR008W_folding [endoplasmic reticulum] => r_2921_rvs_complex [cytoplasm] | several | - | - | -
r_2922_fwd_complex_formation | YNR008W_folding [endoplasmic reticulum] => r_2922_fwd_complex [cytoplasm] | several | - | - | -
r_2922_rvs_complex_formation | YNR008W_folding [endoplasmic reticulum] => r_2922_rvs_complex [cytoplasm] | several | - | - | -
r_2923_fwd_complex_formation | YNR008W_folding [endoplasmic reticulum] => r_2923_fwd_complex [cytoplasm] | several | - | - | -
r_2923_rvs_complex_formation | YNR008W_folding [endoplasmic reticulum] => r_2923_rvs_complex [cytoplasm] | several | - | - | -
r_2924_fwd_complex_formation | YNR008W_folding [endoplasmic reticulum] => r_2924_fwd_complex [cytoplasm] | several | - | - | -
r_2924_rvs_complex_formation | YNR008W_folding [endoplasmic reticulum] => r_2924_rvs_complex [cytoplasm] | several | - | - | -
r_2925_fwd_complex_formation | YNR008W_folding [endoplasmic reticulum] => r_2925_fwd_complex [cytoplasm] | several | - | - | -
r_2925_rvs_complex_formation | YNR008W_folding [endoplasmic reticulum] => r_2925_rvs_complex [cytoplasm] | several | - | - | -
r_2926_fwd_complex_formation | YNR008W_folding [endoplasmic reticulum] => r_2926_fwd_complex [cytoplasm] | several | - | - | -
r_2926_rvs_complex_formation | YNR008W_folding [endoplasmic reticulum] => r_2926_rvs_complex [cytoplasm] | several | - | - | -
r_2927_fwd_complex_formation | YNR008W_folding [endoplasmic reticulum] => r_2927_fwd_complex [cytoplasm] | several | - | - | -
r_2927_rvs_complex_formation | YNR008W_folding [endoplasmic reticulum] => r_2927_rvs_complex [cytoplasm] | several | - | - | -
r_2928_fwd_complex_formation | YNR008W_folding [endoplasmic reticulum] => r_2928_fwd_complex [cytoplasm] | several | - | - | -
r_2928_rvs_complex_formation | YNR008W_folding [endoplasmic reticulum] => r_2928_rvs_complex [cytoplasm] | several | - | - | -
r_2929_fwd_complex_formation | YNR008W_folding [endoplasmic reticulum] => r_2929_fwd_complex [cytoplasm] | several | - | - | -
r_2929_rvs_complex_formation | YNR008W_folding [endoplasmic reticulum] => r_2929_rvs_complex [cytoplasm] | several | - | - | -
r_2930_fwd_complex_formation | YNR008W_folding [endoplasmic reticulum] => r_2930_fwd_complex [cytoplasm] | several | - | - | -
r_2930_rvs_complex_formation | YNR008W_folding [endoplasmic reticulum] => r_2930_rvs_complex [cytoplasm] | several | - | - | -
r_2931_fwd_complex_formation | YNR008W_folding [endoplasmic reticulum] => r_2931_fwd_complex [cytoplasm] | several | - | - | -
r_2931_rvs_complex_formation | YNR008W_folding [endoplasmic reticulum] => r_2931_rvs_complex [cytoplasm] | several | - | - | -
r_2932_fwd_complex_formation | YNR008W_folding [endoplasmic reticulum] => r_2932_fwd_complex [cytoplasm] | several | - | - | -
r_2932_rvs_complex_formation | YNR008W_folding [endoplasmic reticulum] => r_2932_rvs_complex [cytoplasm] | several | - | - | -
r_2933_fwd_complex_formation | YNR008W_folding [endoplasmic reticulum] => r_2933_fwd_complex [cytoplasm] | several | - | - | -
r_2933_rvs_complex_formation | YNR008W_folding [endoplasmic reticulum] => r_2933_rvs_complex [cytoplasm] | several | - | - | -
r_2934_fwd_complex_formation | YNR008W_folding [endoplasmic reticulum] => r_2934_fwd_complex [cytoplasm] | several | - | - | -
r_2934_rvs_complex_formation | YNR008W_folding [endoplasmic reticulum] => r_2934_rvs_complex [cytoplasm] | several | - | - | -
r_2935_fwd_complex_formation | YNR008W_folding [endoplasmic reticulum] => r_2935_fwd_complex [cytoplasm] | several | - | - | -
r_2935_rvs_complex_formation | YNR008W_folding [endoplasmic reticulum] => r_2935_rvs_complex [cytoplasm] | several | - | - | -
r_2936_fwd_complex_formation | YNR008W_folding [endoplasmic reticulum] => r_2936_fwd_complex [cytoplasm] | several | - | - | -
r_2936_rvs_complex_formation | YNR008W_folding [endoplasmic reticulum] => r_2936_rvs_complex [cytoplasm] | several | - | - | -
r_2937_fwd_complex_formation | YNR008W_folding [endoplasmic reticulum] => r_2937_fwd_complex [cytoplasm] | several | - | - | -
r_2937_rvs_complex_formation | YNR008W_folding [endoplasmic reticulum] => r_2937_rvs_complex [cytoplasm] | several | - | - | -
r_2938_fwd_complex_formation | YNR008W_folding [endoplasmic reticulum] => r_2938_fwd_complex [cytoplasm] | several | - | - | -
r_2938_rvs_complex_formation | YNR008W_folding [endoplasmic reticulum] => r_2938_rvs_complex [cytoplasm] | several | - | - | -
r_2939_fwd_complex_formation | YNR008W_folding [endoplasmic reticulum] => r_2939_fwd_complex [cytoplasm] | several | - | - | -
r_2939_rvs_complex_formation | YNR008W_folding [endoplasmic reticulum] => r_2939_rvs_complex [cytoplasm] | several | - | - | -
r_2940_fwd_complex_formation | YNR008W_folding [endoplasmic reticulum] => r_2940_fwd_complex [cytoplasm] | several | - | - | -
r_2940_rvs_complex_formation | YNR008W_folding [endoplasmic reticulum] => r_2940_rvs_complex [cytoplasm] | several | - | - | -
r_2941_fwd_complex_formation | YNR008W_folding [endoplasmic reticulum] => r_2941_fwd_complex [cytoplasm] | several | - | - | -
r_2941_rvs_complex_formation | YNR008W_folding [endoplasmic reticulum] => r_2941_rvs_complex [cytoplasm] | several | - | - | -
r_2942_fwd_complex_formation | YNR008W_folding [endoplasmic reticulum] => r_2942_fwd_complex [cytoplasm] | several | - | - | -
r_2942_rvs_complex_formation | YNR008W_folding [endoplasmic reticulum] => r_2942_rvs_complex [cytoplasm] | several | - | - | -
r_2943_fwd_complex_formation | YNR008W_folding [endoplasmic reticulum] => r_2943_fwd_complex [cytoplasm] | several | - | - | -
r_2943_rvs_complex_formation | YNR008W_folding [endoplasmic reticulum] => r_2943_rvs_complex [cytoplasm] | several | - | - | -
r_2944_fwd_complex_formation | YNR008W_folding [endoplasmic reticulum] => r_2944_fwd_complex [cytoplasm] | several | - | - | -
r_2944_rvs_complex_formation | YNR008W_folding [endoplasmic reticulum] => r_2944_rvs_complex [cytoplasm] | several | - | - | -
r_2945_fwd_complex_formation | YNR008W_folding [endoplasmic reticulum] => r_2945_fwd_complex [cytoplasm] | several | - | - | -
r_2945_rvs_complex_formation | YNR008W_folding [endoplasmic reticulum] => r_2945_rvs_complex [cytoplasm] | several | - | - | -
r_2946_fwd_complex_formation | YNR008W_folding [endoplasmic reticulum] => r_2946_fwd_complex [cytoplasm] | several | - | - | -
r_2946_rvs_complex_formation | YNR008W_folding [endoplasmic reticulum] => r_2946_rvs_complex [cytoplasm] | several | - | - | -
r_2947_fwd_complex_formation | YNR008W_folding [endoplasmic reticulum] => r_2947_fwd_complex [cytoplasm] | several | - | - | -
r_2947_rvs_complex_formation | YNR008W_folding [endoplasmic reticulum] => r_2947_rvs_complex [cytoplasm] | several | - | - | -
r_2948_fwd_complex_formation | YNR008W_folding [endoplasmic reticulum] => r_2948_fwd_complex [cytoplasm] | several | - | - | -
r_2948_rvs_complex_formation | YNR008W_folding [endoplasmic reticulum] => r_2948_rvs_complex [cytoplasm] | several | - | - | -
r_2949_fwd_complex_formation | YNR008W_folding [endoplasmic reticulum] => r_2949_fwd_complex [cytoplasm] | several | - | - | -
r_2949_rvs_complex_formation | YNR008W_folding [endoplasmic reticulum] => r_2949_rvs_complex [cytoplasm] | several | - | - | -
r_2950_fwd_complex_formation | YNR008W_folding [endoplasmic reticulum] => r_2950_fwd_complex [cytoplasm] | several | - | - | -
r_2950_rvs_complex_formation | YNR008W_folding [endoplasmic reticulum] => r_2950_rvs_complex [cytoplasm] | several | - | - | -
r_2951_fwd_complex_formation | YNR008W_folding [endoplasmic reticulum] => r_2951_fwd_complex [cytoplasm] | several | - | - | -
r_2951_rvs_complex_formation | YNR008W_folding [endoplasmic reticulum] => r_2951_rvs_complex [cytoplasm] | several | - | - | -
r_2952_fwd_complex_formation | YNR008W_folding [endoplasmic reticulum] => r_2952_fwd_complex [cytoplasm] | several | - | - | -
r_2952_rvs_complex_formation | YNR008W_folding [endoplasmic reticulum] => r_2952_rvs_complex [cytoplasm] | several | - | - | -
r_2953_fwd_complex_formation | YNR008W_folding [endoplasmic reticulum] => r_2953_fwd_complex [cytoplasm] | several | - | - | -
r_2953_rvs_complex_formation | YNR008W_folding [endoplasmic reticulum] => r_2953_rvs_complex [cytoplasm] | several | - | - | -
r_2954_fwd_complex_formation | YNR008W_folding [endoplasmic reticulum] => r_2954_fwd_complex [cytoplasm] | several | - | - | -
r_2954_rvs_complex_formation | YNR008W_folding [endoplasmic reticulum] => r_2954_rvs_complex [cytoplasm] | several | - | - | -
r_2955_fwd_complex_formation | YNR008W_folding [endoplasmic reticulum] => r_2955_fwd_complex [cytoplasm] | several | - | - | -
r_2955_rvs_complex_formation | YNR008W_folding [endoplasmic reticulum] => r_2955_rvs_complex [cytoplasm] | several | - | - | -
r_2956_fwd_complex_formation | YNR008W_folding [endoplasmic reticulum] => r_2956_fwd_complex [cytoplasm] | several | - | - | -
r_2956_rvs_complex_formation | YNR008W_folding [endoplasmic reticulum] => r_2956_rvs_complex [cytoplasm] | several | - | - | -
r_2957_fwd_complex_formation | YNR008W_folding [endoplasmic reticulum] => r_2957_fwd_complex [cytoplasm] | several | - | - | -
r_2957_rvs_complex_formation | YNR008W_folding [endoplasmic reticulum] => r_2957_rvs_complex [cytoplasm] | several | - | - | -
r_2958_fwd_complex_formation | YNR008W_folding [endoplasmic reticulum] => r_2958_fwd_complex [cytoplasm] | several | - | - | -
r_2958_rvs_complex_formation | YNR008W_folding [endoplasmic reticulum] => r_2958_rvs_complex [cytoplasm] | several | - | - | -
r_2959_fwd_complex_formation | YNR008W_folding [endoplasmic reticulum] => r_2959_fwd_complex [cytoplasm] | several | - | - | -
r_2959_rvs_complex_formation | YNR008W_folding [endoplasmic reticulum] => r_2959_rvs_complex [cytoplasm] | several | - | - | -
r_2960_fwd_complex_formation | YNR008W_folding [endoplasmic reticulum] => r_2960_fwd_complex [cytoplasm] | several | - | - | -
r_2960_rvs_complex_formation | YNR008W_folding [endoplasmic reticulum] => r_2960_rvs_complex [cytoplasm] | several | - | - | -
r_2961_fwd_complex_formation | YNR008W_folding [endoplasmic reticulum] => r_2961_fwd_complex [cytoplasm] | several | - | - | -
r_2961_rvs_complex_formation | YNR008W_folding [endoplasmic reticulum] => r_2961_rvs_complex [cytoplasm] | several | - | - | -
r_2962_fwd_complex_formation | YNR008W_folding [endoplasmic reticulum] => r_2962_fwd_complex [cytoplasm] | several | - | - | -
r_2962_rvs_complex_formation | YNR008W_folding [endoplasmic reticulum] => r_2962_rvs_complex [cytoplasm] | several | - | - | -
r_2963_fwd_complex_formation | YNR008W_folding [endoplasmic reticulum] => r_2963_fwd_complex [cytoplasm] | several | - | - | -
r_2963_rvs_complex_formation | YNR008W_folding [endoplasmic reticulum] => r_2963_rvs_complex [cytoplasm] | several | - | - | -
r_2964_fwd_complex_formation | YNR008W_folding [endoplasmic reticulum] => r_2964_fwd_complex [cytoplasm] | several | - | - | -
r_2964_rvs_complex_formation | YNR008W_folding [endoplasmic reticulum] => r_2964_rvs_complex [cytoplasm] | several | - | - | -
r_2965_fwd_complex_formation | YNR008W_folding [endoplasmic reticulum] => r_2965_fwd_complex [cytoplasm] | several | - | - | -
r_2965_rvs_complex_formation | YNR008W_folding [endoplasmic reticulum] => r_2965_rvs_complex [cytoplasm] | several | - | - | -
r_2966_fwd_complex_formation | YNR008W_folding [endoplasmic reticulum] => r_2966_fwd_complex [cytoplasm] | several | - | - | -
r_2966_rvs_complex_formation | YNR008W_folding [endoplasmic reticulum] => r_2966_rvs_complex [cytoplasm] | several | - | - | -
r_2967_fwd_complex_formation | YNR008W_folding [endoplasmic reticulum] => r_2967_fwd_complex [cytoplasm] | several | - | - | -
r_2967_rvs_complex_formation | YNR008W_folding [endoplasmic reticulum] => r_2967_rvs_complex [cytoplasm] | several | - | - | -
r_2968_fwd_complex_formation | YNR008W_folding [endoplasmic reticulum] => r_2968_fwd_complex [cytoplasm] | several | - | - | -
r_2968_rvs_complex_formation | YNR008W_folding [endoplasmic reticulum] => r_2968_rvs_complex [cytoplasm] | several | - | - | -
r_2969_fwd_complex_formation | YNR008W_folding [endoplasmic reticulum] => r_2969_fwd_complex [cytoplasm] | several | - | - | -
r_2969_rvs_complex_formation | YNR008W_folding [endoplasmic reticulum] => r_2969_rvs_complex [cytoplasm] | several | - | - | -
r_2970_fwd_complex_formation | YNR008W_folding [endoplasmic reticulum] => r_2970_fwd_complex [cytoplasm] | several | - | - | -
r_2970_rvs_complex_formation | YNR008W_folding [endoplasmic reticulum] => r_2970_rvs_complex [cytoplasm] | several | - | - | -
r_2971_fwd_complex_formation | YNR008W_folding [endoplasmic reticulum] => r_2971_fwd_complex [cytoplasm] | several | - | - | -
r_2971_rvs_complex_formation | YNR008W_folding [endoplasmic reticulum] => r_2971_rvs_complex [cytoplasm] | several | - | - | -
r_2972_fwd_complex_formation | YNR008W_folding [endoplasmic reticulum] => r_2972_fwd_complex [cytoplasm] | several | - | - | -
r_2972_rvs_complex_formation | YNR008W_folding [endoplasmic reticulum] => r_2972_rvs_complex [cytoplasm] | several | - | - | -
r_2973_fwd_complex_formation | YNR008W_folding [endoplasmic reticulum] => r_2973_fwd_complex [cytoplasm] | several | - | - | -
r_2973_rvs_complex_formation | YNR008W_folding [endoplasmic reticulum] => r_2973_rvs_complex [cytoplasm] | several | - | - | -
r_2974_fwd_complex_formation | YNR008W_folding [endoplasmic reticulum] => r_2974_fwd_complex [cytoplasm] | several | - | - | -
r_2974_rvs_complex_formation | YNR008W_folding [endoplasmic reticulum] => r_2974_rvs_complex [cytoplasm] | several | - | - | -
r_2975_fwd_complex_formation | YNR008W_folding [endoplasmic reticulum] => r_2975_fwd_complex [cytoplasm] | several | - | - | -
r_2975_rvs_complex_formation | YNR008W_folding [endoplasmic reticulum] => r_2975_rvs_complex [cytoplasm] | several | - | - | -
r_2976_fwd_complex_formation | YNR008W_folding [endoplasmic reticulum] => r_2976_fwd_complex [cytoplasm] | several | - | - | -
r_2976_rvs_complex_formation | YNR008W_folding [endoplasmic reticulum] => r_2976_rvs_complex [cytoplasm] | several | - | - | -
r_2977_fwd_complex_formation | YNR008W_folding [endoplasmic reticulum] => r_2977_fwd_complex [cytoplasm] | several | - | - | -
r_2977_rvs_complex_formation | YNR008W_folding [endoplasmic reticulum] => r_2977_rvs_complex [cytoplasm] | several | - | - | -
r_2978_fwd_complex_formation | YNR008W_folding [endoplasmic reticulum] => r_2978_fwd_complex [cytoplasm] | several | - | - | -
r_2978_rvs_complex_formation | YNR008W_folding [endoplasmic reticulum] => r_2978_rvs_complex [cytoplasm] | several | - | - | -
r_2979_fwd_complex_formation | YNR008W_folding [endoplasmic reticulum] => r_2979_fwd_complex [cytoplasm] | several | - | - | -
r_2979_rvs_complex_formation | YNR008W_folding [endoplasmic reticulum] => r_2979_rvs_complex [cytoplasm] | several | - | - | -
r_2980_fwd_complex_formation | YNR008W_folding [endoplasmic reticulum] => r_2980_fwd_complex [cytoplasm] | several | - | - | -
r_2980_rvs_complex_formation | YNR008W_folding [endoplasmic reticulum] => r_2980_rvs_complex [cytoplasm] | several | - | - | -
r_2981_fwd_complex_formation | YNR008W_folding [endoplasmic reticulum] => r_2981_fwd_complex [cytoplasm] | several | - | - | -
r_2981_rvs_complex_formation | YNR008W_folding [endoplasmic reticulum] => r_2981_rvs_complex [cytoplasm] | several | - | - | -
r_2982_fwd_complex_formation | YNR008W_folding [endoplasmic reticulum] => r_2982_fwd_complex [cytoplasm] | several | - | - | -
r_2982_rvs_complex_formation | YNR008W_folding [endoplasmic reticulum] => r_2982_rvs_complex [cytoplasm] | several | - | - | -
r_2983_fwd_complex_formation | YNR008W_folding [endoplasmic reticulum] => r_2983_fwd_complex [cytoplasm] | several | - | - | -
r_2983_rvs_complex_formation | YNR008W_folding [endoplasmic reticulum] => r_2983_rvs_complex [cytoplasm] | several | - | - | -
r_2984_fwd_complex_formation | YNR008W_folding [endoplasmic reticulum] => r_2984_fwd_complex [cytoplasm] | several | - | - | -
r_2984_rvs_complex_formation | YNR008W_folding [endoplasmic reticulum] => r_2984_rvs_complex [cytoplasm] | several | - | - | -
r_2985_fwd_complex_formation | YNR008W_folding [endoplasmic reticulum] => r_2985_fwd_complex [cytoplasm] | several | - | - | -
r_2985_rvs_complex_formation | YNR008W_folding [endoplasmic reticulum] => r_2985_rvs_complex [cytoplasm] | several | - | - | -
r_2986_fwd_complex_formation | YNR008W_folding [endoplasmic reticulum] => r_2986_fwd_complex [cytoplasm] | several | - | - | -
r_2986_rvs_complex_formation | YNR008W_folding [endoplasmic reticulum] => r_2986_rvs_complex [cytoplasm] | several | - | - | -
r_2987_fwd_complex_formation | YNR008W_folding [endoplasmic reticulum] => r_2987_fwd_complex [cytoplasm] | several | - | - | -
r_2987_rvs_complex_formation | YNR008W_folding [endoplasmic reticulum] => r_2987_rvs_complex [cytoplasm] | several | - | - | -
r_2988_fwd_complex_formation | YNR008W_folding [endoplasmic reticulum] => r_2988_fwd_complex [cytoplasm] | several | - | - | -
r_2988_rvs_complex_formation | YNR008W_folding [endoplasmic reticulum] => r_2988_rvs_complex [cytoplasm] | several | - | - | -
r_2989_fwd_complex_formation | YNR008W_folding [endoplasmic reticulum] => r_2989_fwd_complex [cytoplasm] | several | - | - | -
r_2989_rvs_complex_formation | YNR008W_folding [endoplasmic reticulum] => r_2989_rvs_complex [cytoplasm] | several | - | - | -
r_2990_fwd_complex_formation | YNR008W_folding [endoplasmic reticulum] => r_2990_fwd_complex [cytoplasm] | several | - | - | -
r_2990_rvs_complex_formation | YNR008W_folding [endoplasmic reticulum] => r_2990_rvs_complex [cytoplasm] | several | - | - | -
r_2991_fwd_complex_formation | YNR008W_folding [endoplasmic reticulum] => r_2991_fwd_complex [cytoplasm] | several | - | - | -
r_2991_rvs_complex_formation | YNR008W_folding [endoplasmic reticulum] => r_2991_rvs_complex [cytoplasm] | several | - | - | -
r_2992_fwd_complex_formation | YNR008W_folding [endoplasmic reticulum] => r_2992_fwd_complex [cytoplasm] | several | - | - | -
r_2992_rvs_complex_formation | YNR008W_folding [endoplasmic reticulum] => r_2992_rvs_complex [cytoplasm] | several | - | - | -
r_2993_fwd_complex_formation | YNR008W_folding [endoplasmic reticulum] => r_2993_fwd_complex [cytoplasm] | several | - | - | -
r_2993_rvs_complex_formation | YNR008W_folding [endoplasmic reticulum] => r_2993_rvs_complex [cytoplasm] | several | - | - | -
r_2994_fwd_complex_formation | YNR008W_folding [endoplasmic reticulum] => r_2994_fwd_complex [cytoplasm] | several | - | - | -
r_2994_rvs_complex_formation | YNR008W_folding [endoplasmic reticulum] => r_2994_rvs_complex [cytoplasm] | several | - | - | -
r_2995_fwd_complex_formation | YNR008W_folding [endoplasmic reticulum] => r_2995_fwd_complex [cytoplasm] | several | - | - | -
r_2995_rvs_complex_formation | YNR008W_folding [endoplasmic reticulum] => r_2995_rvs_complex [cytoplasm] | several | - | - | -
r_2996_fwd_complex_formation | YNR008W_folding [endoplasmic reticulum] => r_2996_fwd_complex [cytoplasm] | several | - | - | -
r_2996_rvs_complex_formation | YNR008W_folding [endoplasmic reticulum] => r_2996_rvs_complex [cytoplasm] | several | - | - | -
r_2997_fwd_complex_formation | YNR008W_folding [endoplasmic reticulum] => r_2997_fwd_complex [cytoplasm] | several | - | - | -
r_2997_rvs_complex_formation | YNR008W_folding [endoplasmic reticulum] => r_2997_rvs_complex [cytoplasm] | several | - | - | -
r_2998_fwd_complex_formation | YNR008W_folding [endoplasmic reticulum] => r_2998_fwd_complex [cytoplasm] | several | - | - | -
r_2998_rvs_complex_formation | YNR008W_folding [endoplasmic reticulum] => r_2998_rvs_complex [cytoplasm] | several | - | - | -
r_2999_fwd_complex_formation | YNR008W_folding [endoplasmic reticulum] => r_2999_fwd_complex [cytoplasm] | several | - | - | -
r_2999_rvs_complex_formation | YNR008W_folding [endoplasmic reticulum] => r_2999_rvs_complex [cytoplasm] | several | - | - | -
r_3000_fwd_complex_formation | YNR008W_folding [endoplasmic reticulum] => r_3000_fwd_complex [cytoplasm] | several | - | - | -
r_3000_rvs_complex_formation | YNR008W_folding [endoplasmic reticulum] => r_3000_rvs_complex [cytoplasm] | several | - | - | -
r_3001_fwd_complex_formation | YNR008W_folding [endoplasmic reticulum] => r_3001_fwd_complex [cytoplasm] | several | - | - | -
r_3001_rvs_complex_formation | YNR008W_folding [endoplasmic reticulum] => r_3001_rvs_complex [cytoplasm] | several | - | - | -
r_3002_fwd_complex_formation | YNR008W_folding [endoplasmic reticulum] => r_3002_fwd_complex [cytoplasm] | several | - | - | -
r_3002_rvs_complex_formation | YNR008W_folding [endoplasmic reticulum] => r_3002_rvs_complex [cytoplasm] | several | - | - | -
r_3003_fwd_complex_formation | YNR008W_folding [endoplasmic reticulum] => r_3003_fwd_complex [cytoplasm] | several | - | - | -
r_3003_rvs_complex_formation | YNR008W_folding [endoplasmic reticulum] => r_3003_rvs_complex [cytoplasm] | several | - | - | -
r_3004_fwd_complex_formation | YNR008W_folding [endoplasmic reticulum] => r_3004_fwd_complex [cytoplasm] | several | - | - | -
r_3004_rvs_complex_formation | YNR008W_folding [endoplasmic reticulum] => r_3004_rvs_complex [cytoplasm] | several | - | - | -
r_3005_fwd_complex_formation | YNR008W_folding [endoplasmic reticulum] => r_3005_fwd_complex [cytoplasm] | several | - | - | -
r_3005_rvs_complex_formation | YNR008W_folding [endoplasmic reticulum] => r_3005_rvs_complex [cytoplasm] | several | - | - | -
r_3006_fwd_complex_formation | YNR008W_folding [endoplasmic reticulum] => r_3006_fwd_complex [cytoplasm] | several | - | - | -
r_3006_rvs_complex_formation | YNR008W_folding [endoplasmic reticulum] => r_3006_rvs_complex [cytoplasm] | several | - | - | -
r_3007_fwd_complex_formation | YNR008W_folding [endoplasmic reticulum] => r_3007_fwd_complex [cytoplasm] | several | - | - | -
r_3007_rvs_complex_formation | YNR008W_folding [endoplasmic reticulum] => r_3007_rvs_complex [cytoplasm] | several | - | - | -
r_3008_fwd_complex_formation | YNR008W_folding [endoplasmic reticulum] => r_3008_fwd_complex [cytoplasm] | several | - | - | -
r_3008_rvs_complex_formation | YNR008W_folding [endoplasmic reticulum] => r_3008_rvs_complex [cytoplasm] | several | - | - | -
r_3009_fwd_complex_formation | YNR008W_folding [endoplasmic reticulum] => r_3009_fwd_complex [cytoplasm] | several | - | - | -
r_3009_rvs_complex_formation | YNR008W_folding [endoplasmic reticulum] => r_3009_rvs_complex [cytoplasm] | several | - | - | -
r_3010_fwd_complex_formation | YNR008W_folding [endoplasmic reticulum] => r_3010_fwd_complex [cytoplasm] | several | - | - | -
r_3010_rvs_complex_formation | YNR008W_folding [endoplasmic reticulum] => r_3010_rvs_complex [cytoplasm] | several | - | - | -
r_3011_fwd_complex_formation | YNR008W_folding [endoplasmic reticulum] => r_3011_fwd_complex [cytoplasm] | several | - | - | -
r_3011_rvs_complex_formation | YNR008W_folding [endoplasmic reticulum] => r_3011_rvs_complex [cytoplasm] | several | - | - | -
r_3082_complex_formation | YPL268W_folding [nucleus] => r_3082_complex [cytoplasm] | several | - | - | -
r_3083_complex_formation | YPL268W_folding [nucleus] => r_3083_complex [cytoplasm] | several | - | - | -
r_3084_complex_formation | YPL268W_folding [nucleus] => r_3084_complex [cytoplasm] | several | - | - | -
r_3085_complex_formation | YPL268W_folding [nucleus] => r_3085_complex [cytoplasm] | several | - | - | -
r_3086_complex_formation | YPL268W_folding [nucleus] => r_3086_complex [cytoplasm] | several | - | - | -
r_3087_complex_formation | YPL268W_folding [nucleus] => r_3087_complex [cytoplasm] | several | - | - | -
r_3088_complex_formation | YPL268W_folding [nucleus] => r_3088_complex [cytoplasm] | several | - | - | -
r_3089_complex_formation | YPL268W_folding [nucleus] => r_3089_complex [cytoplasm] | several | - | - | -
r_3090_complex_formation | YPL268W_folding [nucleus] => r_3090_complex [cytoplasm] | several | - | - | -
r_3091_complex_formation | YPL268W_folding [nucleus] => r_3091_complex [cytoplasm] | several | - | - | -
r_3092_complex_formation | YPL268W_folding [nucleus] => r_3092_complex [cytoplasm] | several | - | - | -
r_3093_complex_formation | YPL268W_folding [nucleus] => r_3093_complex [cytoplasm] | several | - | - | -
r_3094_complex_formation | YPL268W_folding [nucleus] => r_3094_complex [cytoplasm] | several | - | - | -
r_3095_complex_formation | YPL268W_folding [nucleus] => r_3095_complex [cytoplasm] | several | - | - | -
r_3096_complex_formation | YPL268W_folding [nucleus] => r_3096_complex [cytoplasm] | several | - | - | -
r_3097_complex_formation | YPL268W_folding [nucleus] => r_3097_complex [cytoplasm] | several | - | - | -
r_3098_complex_formation | YPL206C_folding [mitochondrion] => r_3098_complex [cytoplasm] | several | - | - | -
r_3099_complex_formation | YPL206C_folding [mitochondrion] => r_3099_complex [cytoplasm] | several | - | - | -
r_3100_complex_formation | YPL206C_folding [mitochondrion] => r_3100_complex [cytoplasm] | several | - | - | -
r_3101_complex_formation | YPL206C_folding [mitochondrion] => r_3101_complex [cytoplasm] | several | - | - | -
r_3102_complex_formation | YPL206C_folding [mitochondrion] => r_3102_complex [cytoplasm] | several | - | - | -
r_3103_complex_formation | YPL206C_folding [mitochondrion] => r_3103_complex [cytoplasm] | several | - | - | -
r_3240_complex_formation | YER037W_folding [nucleus] => r_3240_complex [cytoplasm] | several | - | - | -
r_3241_complex_formation | YER037W_folding [nucleus] => r_3241_complex [cytoplasm] | several | - | - | -
r_3242_complex_formation | YER037W_folding [nucleus] => r_3242_complex [cytoplasm] | several | - | - | -
r_3243_complex_formation | YER037W_folding [nucleus] => r_3243_complex [cytoplasm] | several | - | - | -
r_3252_2_complex_formation | YLL012W_folding [lipid particle] => r_3252_2_complex [cytoplasm] | several | - | - | -
r_3253_2_complex_formation | YLL012W_folding [lipid particle] => r_3253_2_complex [cytoplasm] | several | - | - | -
r_3254_complex_formation | YLL012W_folding [lipid particle] => r_3254_complex [cytoplasm] | several | - | - | -
r_3255_complex_formation | YLL012W_folding [lipid particle] => r_3255_complex [cytoplasm] | several | - | - | -
r_3256_complex_formation | YLL012W_folding [lipid particle] => r_3256_complex [cytoplasm] | several | - | - | -
r_3257_complex_formation | YLL012W_folding [lipid particle] => r_3257_complex [cytoplasm] | several | - | - | -
r_3258_complex_formation | YLL012W_folding [lipid particle] => r_3258_complex [cytoplasm] | several | - | - | -
r_3259_complex_formation | YLL012W_folding [lipid particle] => r_3259_complex [cytoplasm] | several | - | - | -
r_3260_complex_formation | YLL012W_folding [lipid particle] => r_3260_complex [cytoplasm] | several | - | - | -
r_3261_complex_formation | YLL012W_folding [lipid particle] => r_3261_complex [cytoplasm] | several | - | - | -
r_3264_1_complex_formation | YBR204C_folding [lipid particle] => r_3264_1_complex [cytoplasm] | several | - | - | -
r_3264_3_complex_formation | YMR313C_folding [lipid particle] => r_3264_3_complex [cytoplasm] | several | - | - | -
r_3265_1_complex_formation | YBR204C_folding [lipid particle] => r_3265_1_complex [cytoplasm] | several | - | - | -
r_3265_3_complex_formation | YMR313C_folding [lipid particle] => r_3265_3_complex [cytoplasm] | several | - | - | -
r_3266_1_complex_formation | YBR204C_folding [lipid particle] => r_3266_1_complex [cytoplasm] | several | - | - | -
r_3266_3_complex_formation | YMR313C_folding [lipid particle] => r_3266_3_complex [cytoplasm] | several | - | - | -
r_3267_1_complex_formation | YBR204C_folding [lipid particle] => r_3267_1_complex [cytoplasm] | several | - | - | -
r_3267_3_complex_formation | YMR313C_folding [lipid particle] => r_3267_3_complex [cytoplasm] | several | - | - | -
r_3268_1_complex_formation | YBR204C_folding [lipid particle] => r_3268_1_complex [cytoplasm] | several | - | - | -
r_3268_3_complex_formation | YMR313C_folding [lipid particle] => r_3268_3_complex [cytoplasm] | several | - | - | -
r_3269_1_complex_formation | YBR204C_folding [lipid particle] => r_3269_1_complex [cytoplasm] | several | - | - | -
r_3269_3_complex_formation | YMR313C_folding [lipid particle] => r_3269_3_complex [cytoplasm] | several | - | - | -
r_3270_1_complex_formation | YBR204C_folding [lipid particle] => r_3270_1_complex [cytoplasm] | several | - | - | -
r_3270_3_complex_formation | YMR313C_folding [lipid particle] => r_3270_3_complex [cytoplasm] | several | - | - | -
r_3271_1_complex_formation | YBR204C_folding [lipid particle] => r_3271_1_complex [cytoplasm] | several | - | - | -
r_3271_3_complex_formation | YMR313C_folding [lipid particle] => r_3271_3_complex [cytoplasm] | several | - | - | -
r_3272_1_complex_formation | YBR204C_folding [lipid particle] => r_3272_1_complex [cytoplasm] | several | - | - | -
r_3272_3_complex_formation | YMR313C_folding [lipid particle] => r_3272_3_complex [cytoplasm] | several | - | - | -
r_3273_1_complex_formation | YBR204C_folding [lipid particle] => r_3273_1_complex [cytoplasm] | several | - | - | -
r_3273_3_complex_formation | YMR313C_folding [lipid particle] => r_3273_3_complex [cytoplasm] | several | - | - | -
r_3274_1_complex_formation | YBR204C_folding [lipid particle] => r_3274_1_complex [cytoplasm] | several | - | - | -
r_3274_3_complex_formation | YMR313C_folding [lipid particle] => r_3274_3_complex [cytoplasm] | several | - | - | -
r_3275_1_complex_formation | YBR204C_folding [lipid particle] => r_3275_1_complex [cytoplasm] | several | - | - | -
r_3275_3_complex_formation | YMR313C_folding [lipid particle] => r_3275_3_complex [cytoplasm] | several | - | - | -
r_3276_1_complex_formation | YBR204C_folding [lipid particle] => r_3276_1_complex [cytoplasm] | several | - | - | -
r_3276_3_complex_formation | YMR313C_folding [lipid particle] => r_3276_3_complex [cytoplasm] | several | - | - | -
r_3277_1_complex_formation | YBR204C_folding [lipid particle] => r_3277_1_complex [cytoplasm] | several | - | - | -
r_3277_3_complex_formation | YMR313C_folding [lipid particle] => r_3277_3_complex [cytoplasm] | several | - | - | -
r_3278_1_complex_formation | YBR204C_folding [lipid particle] => r_3278_1_complex [cytoplasm] | several | - | - | -
r_3278_3_complex_formation | YMR313C_folding [lipid particle] => r_3278_3_complex [cytoplasm] | several | - | - | -
r_3279_1_complex_formation | YBR204C_folding [lipid particle] => r_3279_1_complex [cytoplasm] | several | - | - | -
r_3279_3_complex_formation | YMR313C_folding [lipid particle] => r_3279_3_complex [cytoplasm] | several | - | - | -
r_3280_1_complex_formation | YBR204C_folding [lipid particle] => r_3280_1_complex [cytoplasm] | several | - | - | -
r_3280_3_complex_formation | YMR313C_folding [lipid particle] => r_3280_3_complex [cytoplasm] | several | - | - | -
r_3281_1_complex_formation | YBR204C_folding [lipid particle] => r_3281_1_complex [cytoplasm] | several | - | - | -
r_3281_3_complex_formation | YMR313C_folding [lipid particle] => r_3281_3_complex [cytoplasm] | several | - | - | -
r_3282_1_complex_formation | YBR204C_folding [lipid particle] => r_3282_1_complex [cytoplasm] | several | - | - | -
r_3282_3_complex_formation | YMR313C_folding [lipid particle] => r_3282_3_complex [cytoplasm] | several | - | - | -
r_3283_1_complex_formation | YBR204C_folding [lipid particle] => r_3283_1_complex [cytoplasm] | several | - | - | -
r_3283_3_complex_formation | YMR313C_folding [lipid particle] => r_3283_3_complex [cytoplasm] | several | - | - | -
r_3284_1_complex_formation | YBR204C_folding [lipid particle] => r_3284_1_complex [cytoplasm] | several | - | - | -
r_3284_3_complex_formation | YMR313C_folding [lipid particle] => r_3284_3_complex [cytoplasm] | several | - | - | -
r_3285_1_complex_formation | YBR204C_folding [lipid particle] => r_3285_1_complex [cytoplasm] | several | - | - | -
r_3285_3_complex_formation | YMR313C_folding [lipid particle] => r_3285_3_complex [cytoplasm] | several | - | - | -
r_3286_1_complex_formation | YBR204C_folding [lipid particle] => r_3286_1_complex [cytoplasm] | several | - | - | -
r_3286_3_complex_formation | YMR313C_folding [lipid particle] => r_3286_3_complex [cytoplasm] | several | - | - | -
r_3287_1_complex_formation | YBR204C_folding [lipid particle] => r_3287_1_complex [cytoplasm] | several | - | - | -
r_3287_3_complex_formation | YMR313C_folding [lipid particle] => r_3287_3_complex [cytoplasm] | several | - | - | -
r_3288_1_complex_formation | YBR204C_folding [lipid particle] => r_3288_1_complex [cytoplasm] | several | - | - | -
r_3288_3_complex_formation | YMR313C_folding [lipid particle] => r_3288_3_complex [cytoplasm] | several | - | - | -
r_3289_1_complex_formation | YBR204C_folding [lipid particle] => r_3289_1_complex [cytoplasm] | several | - | - | -
r_3289_3_complex_formation | YMR313C_folding [lipid particle] => r_3289_3_complex [cytoplasm] | several | - | - | -
r_3290_1_complex_formation | YBR204C_folding [lipid particle] => r_3290_1_complex [cytoplasm] | several | - | - | -
r_3290_3_complex_formation | YMR313C_folding [lipid particle] => r_3290_3_complex [cytoplasm] | several | - | - | -
r_3291_1_complex_formation | YBR204C_folding [lipid particle] => r_3291_1_complex [cytoplasm] | several | - | - | -
r_3291_3_complex_formation | YMR313C_folding [lipid particle] => r_3291_3_complex [cytoplasm] | several | - | - | -
r_3292_1_complex_formation | YBR204C_folding [lipid particle] => r_3292_1_complex [cytoplasm] | several | - | - | -
r_3292_3_complex_formation | YMR313C_folding [lipid particle] => r_3292_3_complex [cytoplasm] | several | - | - | -
r_3293_1_complex_formation | YBR204C_folding [lipid particle] => r_3293_1_complex [cytoplasm] | several | - | - | -
r_3293_3_complex_formation | YMR313C_folding [lipid particle] => r_3293_3_complex [cytoplasm] | several | - | - | -
r_3294_1_complex_formation | YBR204C_folding [lipid particle] => r_3294_1_complex [cytoplasm] | several | - | - | -
r_3294_3_complex_formation | YMR313C_folding [lipid particle] => r_3294_3_complex [cytoplasm] | several | - | - | -
r_3295_1_complex_formation | YBR204C_folding [lipid particle] => r_3295_1_complex [cytoplasm] | several | - | - | -
r_3295_3_complex_formation | YMR313C_folding [lipid particle] => r_3295_3_complex [cytoplasm] | several | - | - | -
r_3296_complex_formation | YMR313C_folding [lipid particle] => r_3296_complex [cytoplasm] | several | - | - | -
r_3297_2_complex_formation | YMR313C_folding [lipid particle] => r_3297_2_complex [cytoplasm] | several | - | - | -
r_3298_complex_formation | YMR313C_folding [lipid particle] => r_3298_complex [cytoplasm] | several | - | - | -
r_3299_complex_formation | YMR313C_folding [lipid particle] => r_3299_complex [cytoplasm] | several | - | - | -
r_3300_complex_formation | YMR313C_folding [lipid particle] => r_3300_complex [cytoplasm] | several | - | - | -
r_3301_complex_formation | YMR313C_folding [lipid particle] => r_3301_complex [cytoplasm] | several | - | - | -
r_3302_complex_formation | YMR313C_folding [lipid particle] => r_3302_complex [cytoplasm] | several | - | - | -
r_3303_complex_formation | YMR313C_folding [lipid particle] => r_3303_complex [cytoplasm] | several | - | - | -
r_3304_complex_formation | YDR058C_folding [mitochondrion] => r_3304_complex [cytoplasm] | several | - | - | -
r_3305_complex_formation | YDR058C_folding [mitochondrion] => r_3305_complex [cytoplasm] | several | - | - | -
r_3306_complex_formation | YDR058C_folding [mitochondrion] => r_3306_complex [cytoplasm] | several | - | - | -
r_3307_complex_formation | YDR058C_folding [mitochondrion] => r_3307_complex [cytoplasm] | several | - | - | -
r_3308_complex_formation | YKL094W_folding [endoplasmic reticulum] => r_3308_complex [cytoplasm] | several | - | - | -
r_3309_complex_formation | YKL094W_folding [endoplasmic reticulum] => r_3309_complex [cytoplasm] | several | - | - | -
r_3310_complex_formation | YKL094W_folding [endoplasmic reticulum] => r_3310_complex [cytoplasm] | several | - | - | -
r_3311_complex_formation | YKL094W_folding [endoplasmic reticulum] => r_3311_complex [cytoplasm] | several | - | - | -
r_3312_complex_formation | YMR313C_folding [lipid particle] => r_3312_complex [cytoplasm] | several | - | - | -
r_3313_complex_formation | YMR313C_folding [lipid particle] => r_3313_complex [cytoplasm] | several | - | - | -